Pathway: Biosynthesis of secondary metabolites - Phreatobacter aquaticus (part 1 of 2)
KEGG pathway paqt01110
Organism: Phreatobacter aquaticus (Prokaryotes > Bacteria > Alphaproteobacteria > Phreatobacter)
The steps and any description are KEGG's general ones. This genome's genes are matched to them by orthology.
Only part of this genome's gene assignments is listed here.
Class: Pathway map

## Valine/isoleucine biosynthesis, pyruvate => valine / 2-oxobutanoate => isoleucine (module M00019, complete in this genome)
(1) Pyruvate <=> (S)-2-Acetolactate. (S)-2-Acetolactate + CO2 <=> 2 Pyruvate (R00226, EC 2.2.1.6). Catalysed by acetolactate synthase I/II/III large subunit: E8L99_02030, E8L99_08340, E8L99_09470, E8L99_10835, E8L99_12250; acetolactate synthase I/III small subunit: ilvN (E8L99_10830).
(2) (S)-2-Acetolactate <=> 3-Hydroxy-3-methyl-2-oxobutanoic acid (R05071, EC 1.1.1.86). Catalysed by ketol-acid reductoisomerase: ilvC (E8L99_10815).
(3) 3-Hydroxy-3-methyl-2-oxobutanoic acid <=> (R)-2,3-Dihydroxy-3-methylbutanoate. (R)-2,3-Dihydroxy-3-methylbutanoate + NADP+ <=> 3-Hydroxy-3-methyl-2-oxobutanoic acid + NADPH + H+ (R04440, EC 1.1.1.86). Catalysed by ketol-acid reductoisomerase: ilvC.
  Alternative to steps 2-3: (S)-2-Acetolactate => (R)-2,3-Dihydroxy-3-methylbutanoate. (R)-2,3-Dihydroxy-3-methylbutanoate + NADP+ <=> (S)-2-Acetolactate + NADPH + H+ (R04439, EC 1.1.1.86). Catalysed by ketol-acid reductoisomerase: ilvC.
(4) (R)-2,3-Dihydroxy-3-methylbutanoate <=> 3-Methyl-2-oxobutanoic acid. (R)-2,3-Dihydroxy-3-methylbutanoate <=> 3-Methyl-2-oxobutanoic acid + H2O (R04441, EC 4.2.1.9). Catalysed by dihydroxy-acid dehydratase: ilvD (E8L99_11285), ilvD (E8L99_16645).
(5) 3-Methyl-2-oxobutanoic acid <=> L-Valine. L-Valine + 2-Oxoglutarate <=> 3-Methyl-2-oxobutanoic acid + L-Glutamate (R01214, EC 2.6.1.42). Catalysed by branched-chain amino acid aminotransferase: E8L99_11525, E8L99_12885, E8L99_23655.
(6) New starting compound: 2-Oxobutanoate <=> (S)-2-Aceto-2-hydroxybutanoate. Pyruvate + 2-Oxobutanoate <=> (S)-2-Aceto-2-hydroxybutanoate + CO2 (R08648, EC 2.2.1.6). Catalysed by acetolactate synthase I/II/III large subunit: E8L99_02030, E8L99_08340, E8L99_09470, E8L99_10835, E8L99_12250; acetolactate synthase I/III small subunit: ilvN.
(7) (S)-2-Aceto-2-hydroxybutanoate <=> (R)-3-Hydroxy-3-methyl-2-oxopentanoate (R05069, EC 1.1.1.86). Catalysed by ketol-acid reductoisomerase: ilvC.
(8) (R)-3-Hydroxy-3-methyl-2-oxopentanoate <=> (R)-2,3-Dihydroxy-3-methylpentanoate. (R)-2,3-Dihydroxy-3-methylpentanoate + NADP+ <=> (R)-3-Hydroxy-3-methyl-2-oxopentanoate + NADPH + H+ (R05068, EC 1.1.1.86). Catalysed by ketol-acid reductoisomerase: ilvC.
(9) (R)-2,3-Dihydroxy-3-methylpentanoate <=> (S)-3-Methyl-2-oxopentanoic acid. (R)-2,3-Dihydroxy-3-methylpentanoate <=> (S)-3-Methyl-2-oxopentanoic acid + H2O (R05070, EC 4.2.1.9). Catalysed by dihydroxy-acid dehydratase: ilvD.
(10) (S)-3-Methyl-2-oxopentanoic acid <=> L-Isoleucine. L-Isoleucine + 2-Oxoglutarate <=> (S)-3-Methyl-2-oxopentanoic acid + L-Glutamate (R02199, EC 2.6.1.42). Catalysed by branched-chain amino acid aminotransferase: E8L99_11525, E8L99_12885, E8L99_23655.

## Histidine biosynthesis, PRPP => histidine (module M00026, complete in this genome)
(1) 5-Phospho-alpha-D-ribose 1-diphosphate <=> 1-(5-Phospho-D-ribosyl)-ATP. 1-(5-Phospho-D-ribosyl)-ATP + Diphosphate <=> ATP + 5-Phospho-alpha-D-ribose 1-diphosphate (R01071, EC 2.4.2.17). Catalysed by ATP phosphoribosyltransferase: E8L99_04990.
(2) 1-(5-Phospho-D-ribosyl)-ATP <=> Phosphoribosyl-AMP. 1-(5-Phospho-D-ribosyl)-ATP + H2O <=> Phosphoribosyl-AMP + Diphosphate (R04035, EC 3.6.1.31). Catalysed by phosphoribosyl-ATP pyrophosphohydrolase: hisE (E8L99_04760), E8L99_06180.
(3) Phosphoribosyl-AMP <=> 5-(5-Phospho-D-ribosylaminoformimino)-1-(5-phosphoribosyl)-imidazole-4-carboxamide. Phosphoribosyl-AMP + H2O <=> 5-(5-Phospho-D-ribosylaminoformimino)-1-(5-phosphoribosyl)-imidazole-4-carboxamide (R04037, EC 3.5.4.19). Catalysed by phosphoribosyl-AMP cyclohydrolase: hisI (E8L99_20335).
(4) 5-(5-Phospho-D-ribosylaminoformimino)-1-(5-phosphoribosyl)-imidazole-4-carboxamide <=> N-(5'-Phospho-D-1'-ribulosylformimino)-5-amino-1-(5''-phospho-D-ribosyl)-4-imidazolecarboxamide (R04640, EC 5.3.1.16). Catalysed by phosphoribosylformimino-5-aminoimidazole carboxamide ribotide isomerase: hisA (E8L99_05785).
(5) N-(5'-Phospho-D-1'-ribulosylformimino)-5-amino-1-(5''-phospho-D-ribosyl)-4-imidazolecarboxamide <=> D-erythro-1-(Imidazol-4-yl)glycerol 3-phosphate. N-(5'-Phospho-D-1'-ribulosylformimino)-5-amino-1-(5''-phospho-D-ribosyl)-4-imidazolecarboxamide + L-Glutamine <=> D-erythro-1-(Imidazol-4-yl)glycerol 3-phosphate + 1-(5'-Phosphoribosyl)-5-amino-4-imidazolecarboxamide + L-Glutamate (R04558, EC 4.3.2.10). Catalysed by imidazole glycerol-phosphate synthase subunit HisF: hisF (E8L99_05790); imidazole glycerol-phosphate synthase subunit HisH: hisH (E8L99_05780).
(6) D-erythro-1-(Imidazol-4-yl)glycerol 3-phosphate <=> 3-(Imidazol-4-yl)-2-oxopropyl phosphate. D-erythro-1-(Imidazol-4-yl)glycerol 3-phosphate <=> 3-(Imidazol-4-yl)-2-oxopropyl phosphate + H2O (R03457, EC 4.2.1.19). Catalysed by imidazoleglycerol-phosphate dehydratase: hisB (E8L99_05770).
(7) 3-(Imidazol-4-yl)-2-oxopropyl phosphate <=> L-Histidinol phosphate. L-Histidinol phosphate + 2-Oxoglutarate <=> 3-(Imidazol-4-yl)-2-oxopropyl phosphate + L-Glutamate (R03243, EC 2.6.1.9). Catalysed by histidinol-phosphate aminotransferase: E8L99_02895.
(8) L-Histidinol phosphate <=> L-Histidinol. L-Histidinol phosphate + H2O <=> L-Histidinol + Orthophosphate (R03013, EC 3.1.3.15). Catalysed by histidinol-phosphatase: hisN (E8L99_00775).
(9) L-Histidinol <=> L-Histidinal. L-Histidinol + NAD+ <=> L-Histidinal + NADH + H+ (R03012, EC 1.1.1.23). Catalysed by histidinol dehydrogenase: hisD (E8L99_08400).
(10) L-Histidinal <=> L-Histidine. L-Histidinal + H2O + NAD+ <=> L-Histidine + NADH + H+ (R01163, EC 1.1.1.23). Catalysed by histidinol dehydrogenase: hisD.

## Shikimate pathway, phosphoenolpyruvate + erythrose-4P => chorismate (module M00022, complete in this genome)
(1) Phosphoenolpyruvate + D-Erythrose 4-phosphate <=> 2-Dehydro-3-deoxy-D-arabino-heptonate 7-phosphate. Phosphoenolpyruvate + D-Erythrose 4-phosphate + H2O <=> 2-Dehydro-3-deoxy-D-arabino-heptonate 7-phosphate + Orthophosphate (R01826, EC 2.5.1.54). Catalysed by 3-deoxy-7-phosphoheptulonate synthase: E8L99_08650.
(2) 2-Dehydro-3-deoxy-D-arabino-heptonate 7-phosphate <=> 3-Dehydroquinate. 2-Dehydro-3-deoxy-D-arabino-heptonate 7-phosphate <=> 3-Dehydroquinate + Orthophosphate (R03083, EC 4.2.3.4). Catalysed by 3-dehydroquinate synthase: E8L99_02860.
(3) 3-Dehydroquinate <=> 3-Dehydroshikimate. 3-Dehydroquinate <=> 3-Dehydroshikimate + H2O (R03084, EC 4.2.1.10). Catalysed by 3-dehydroquinate dehydratase II: aroQ (E8L99_16070), E8L99_20210.
(4) 3-Dehydroshikimate <=> Shikimate. Shikimate + NADP+ <=> 3-Dehydroshikimate + NADPH + H+ (R02413, EC 1.1.1.25). Catalysed by shikimate dehydrogenase: E8L99_05595.
(5) Shikimate <=> Shikimate 3-phosphate. ATP + Shikimate <=> ADP + Shikimate 3-phosphate (R02412, EC 2.7.1.71). Catalysed by shikimate kinase: E8L99_02855.
(6) Shikimate 3-phosphate <=> 5-O-(1-Carboxyvinyl)-3-phosphoshikimate. Phosphoenolpyruvate + Shikimate 3-phosphate <=> Orthophosphate + 5-O-(1-Carboxyvinyl)-3-phosphoshikimate (R03460, EC 2.5.1.19). Catalysed by 3-phosphoshikimate 1-carboxyvinyltransferase: aroA (E8L99_03330).
(7) 5-O-(1-Carboxyvinyl)-3-phosphoshikimate <=> Chorismate. 5-O-(1-Carboxyvinyl)-3-phosphoshikimate <=> Chorismate + Orthophosphate (R01714, EC 4.2.3.5). Catalysed by chorismate synthase: aroC (E8L99_11740).

## Tryptophan biosynthesis, chorismate => tryptophan (module M00023, complete in this genome)
(1) Chorismate <=> Anthranilate. Chorismate + Ammonia <=> Anthranilate + Pyruvate + H2O (R00985, EC 4.1.3.27). Catalysed by anthranilate synthase component I: E8L99_18820; anthranilate synthase component II: E8L99_18825. Alternatively: Chorismate + L-Glutamine <=> Anthranilate + Pyruvate + L-Glutamate (R00986, EC 4.1.3.27). Catalysed by anthranilate synthase component I: E8L99_18820; anthranilate synthase component II: E8L99_18825.
(2) Anthranilate <=> N-(5-Phospho-D-ribosyl)anthranilate. N-(5-Phospho-D-ribosyl)anthranilate + Diphosphate <=> Anthranilate + 5-Phospho-alpha-D-ribose 1-diphosphate (R01073, EC 2.4.2.18). Catalysed by anthranilate phosphoribosyltransferase: trpD (E8L99_18830).
(3) N-(5-Phospho-D-ribosyl)anthranilate <=> 1-(2-Carboxyphenylamino)-1-deoxy-D-ribulose 5-phosphate (R03509, EC 5.3.1.24). Catalysed by phosphoribosylanthranilate isomerase: E8L99_05830, E8L99_13660.
(4) 1-(2-Carboxyphenylamino)-1-deoxy-D-ribulose 5-phosphate <=> Indoleglycerol phosphate. 1-(2-Carboxyphenylamino)-1-deoxy-D-ribulose 5-phosphate <=> Indoleglycerol phosphate + CO2 + H2O (R03508, EC 4.1.1.48). Catalysed by indole-3-glycerol phosphate synthase: trpC (E8L99_18835).
(5) Indoleglycerol phosphate <=> L-Tryptophan. L-Serine + Indoleglycerol phosphate <=> L-Tryptophan + D-Glyceraldehyde 3-phosphate + H2O (R02722, EC 4.2.1.20). Catalysed by tryptophan synthase alpha chain: E8L99_13650; tryptophan synthase beta chain: trpB (E8L99_13655).

## Threonine biosynthesis, aspartate => homoserine => threonine (module M00018, complete in this genome)
(1) L-Aspartate <=> 4-Phospho-L-aspartate. ATP + L-Aspartate <=> ADP + 4-Phospho-L-aspartate (R00480, EC 2.7.2.4). Catalysed by aspartate kinase: E8L99_03885.
(2) 4-Phospho-L-aspartate <=> L-Aspartate 4-semialdehyde. L-Aspartate 4-semialdehyde + Orthophosphate + NADP+ <=> 4-Phospho-L-aspartate + NADPH + H+ (R02291, EC 1.2.1.11). Catalysed by aspartate-semialdehyde dehydrogenase: E8L99_04240.
(3) L-Aspartate 4-semialdehyde <=> L-Homoserine. L-Homoserine + NAD+ <=> L-Aspartate 4-semialdehyde + NADH + H+ (R01773, EC 1.1.1.3). Catalysed by homoserine dehydrogenase: E8L99_18565. Alternatively: L-Homoserine + NADP+ <=> L-Aspartate 4-semialdehyde + NADPH + H+ (R01775, EC 1.1.1.3). Catalysed by homoserine dehydrogenase: E8L99_18565.
(4) L-Homoserine <=> O-Phospho-L-homoserine. ATP + L-Homoserine <=> ADP + O-Phospho-L-homoserine (R01771, EC 2.7.1.39). Catalysed by homoserine kinase type II: E8L99_22745.
(5) O-Phospho-L-homoserine <=> L-Threonine. O-Phospho-L-homoserine + H2O <=> L-Threonine + Orthophosphate (R01466, EC 4.2.3.1). Catalysed by threonine synthase: E8L99_11985.

## Leucine biosynthesis, 2-oxoisovalerate => 2-oxoisocaproate (module M00432, complete in this genome)
(1) 3-Methyl-2-oxobutanoic acid + Acetyl-CoA <=> alpha-Isopropylmalate. alpha-Isopropylmalate + CoA <=> Acetyl-CoA + 3-Methyl-2-oxobutanoic acid + H2O (R01213, EC 2.3.3.13). Catalysed by 2-isopropylmalate synthase: E8L99_09025, E8L99_14160.
(2) alpha-Isopropylmalate <=> (2R,3S)-3-Isopropylmalate. alpha-Isopropylmalate <=> 2-Isopropylmaleate + H2O (R03968, EC 4.2.1.33). Catalysed by 3-isopropylmalate/(R)-2-methylmalate dehydratase large subunit: leuC (E8L99_02390), leuC (E8L99_14530), E8L99_19870; 3-isopropylmalate/(R)-2-methylmalate dehydratase small subunit: leuD (E8L99_02880), leuD (E8L99_14525), E8L99_19865. Then: (2R,3S)-3-Isopropylmalate <=> 2-Isopropylmaleate + H2O (R04001, EC 4.2.1.33). Catalysed by 3-isopropylmalate/(R)-2-methylmalate dehydratase large subunit: leuC, E8L99_19870; 3-isopropylmalate/(R)-2-methylmalate dehydratase small subunit: leuD, E8L99_19865.
(3) (2R,3S)-3-Isopropylmalate => 4-Methyl-2-oxopentanoate. (2R,3S)-3-Isopropylmalate + NAD+ <=> (2S)-2-Isopropyl-3-oxosuccinate + NADH + H+ (R04426, EC 1.1.1.85). Catalysed by 3-isopropylmalate dehydrogenase: leuB (E8L99_03665). Then: 4-Methyl-2-oxopentanoate + CO2 <=> (2S)-2-Isopropyl-3-oxosuccinate (R01652). Non-enzymatic.

## dTDP-L-Rha biosynthesis, Glc-1P => dTDP-L-Rha (module M00793, complete in this genome)
(1) D-Glucose 1-phosphate <=> dTDP-glucose. dTTP + D-Glucose 1-phosphate <=> Diphosphate + dTDP-glucose (R02328, EC 2.7.7.24). Catalysed by glucose-1-phosphate thymidylyltransferase: rfbA (E8L99_21600).
(2) dTDP-glucose <=> dTDP-4-oxo-6-deoxy-D-glucose. dTDP-glucose <=> dTDP-4-oxo-6-deoxy-D-glucose + H2O (R06513, EC 4.2.1.46). Catalysed by dTDP-glucose 4,6-dehydratase: rfbB (E8L99_21590).
(3) dTDP-4-oxo-6-deoxy-D-glucose <=> dTDP-4-dehydro-beta-L-rhamnose (R06514, EC 5.1.3.13). Catalysed by dTDP-4-dehydrorhamnose 3,5-epimerase: rfbC (E8L99_21485).
(4) dTDP-4-dehydro-beta-L-rhamnose <=> dTDP-L-rhamnose. dTDP-L-rhamnose + NADP+ <=> dTDP-4-dehydro-beta-L-rhamnose + NADPH + H+ (R02777, EC 1.1.1.133). Catalysed by dTDP-4-dehydrorhamnose reductase: rfbD (E8L99_21595).

## Cysteine biosynthesis, serine => cysteine (module M00021, complete in this genome)
(1) L-Serine <=> O-Acetyl-L-serine. L-Serine + Acetyl-CoA <=> O-Acetyl-L-serine + CoA (R00586, EC 2.3.1.30). Catalysed by serine O-acetyltransferase: cysE (E8L99_06415), cysE (E8L99_20400).
(2) O-Acetyl-L-serine + Hydrogen sulfide <=> L-Cysteine. O-Acetyl-L-serine + Hydrogen sulfide <=> L-Cysteine + Acetate (R00897, EC 2.5.1.47). Catalysed by cysteine synthase: E8L99_09450, E8L99_16450, cysK (E8L99_22555).

## Heme biosynthesis, plants and bacteria, glutamate => heme (module M00121, partly present)
(1) L-Glutamate <=> L-Glutamyl-tRNA(Glu). tRNA(Glu) + L-Glutamate + ATP <=> L-Glutamyl-tRNA(Glu) + Diphosphate + AMP (R05578, EC 6.1.1.17). Catalysed by glutamyl-tRNA synthetase: E8L99_17900.
(2) L-Glutamyl-tRNA(Glu) <=> (S)-4-Amino-5-oxopentanoate. Reaction R04109.
(3) (S)-4-Amino-5-oxopentanoate <=> 5-Aminolevulinate. 5-Aminolevulinate <=> (S)-4-Amino-5-oxopentanoate (R02272, EC 5.4.3.8). Catalysed by glutamate-1-semialdehyde 2,1-aminomutase: E8L99_21550.
(4) 5-Aminolevulinate <=> Porphobilinogen. 2 5-Aminolevulinate <=> Porphobilinogen + 2 H2O (R00036, EC 4.2.1.24). Catalysed by porphobilinogen synthase: hemB (E8L99_14235).
(5) Porphobilinogen <=> Hydroxymethylbilane. 4 Porphobilinogen + H2O <=> Hydroxymethylbilane + 4 Ammonia (R00084, EC 2.5.1.61). Catalysed by hydroxymethylbilane synthase: hemC (E8L99_05495).
(6) Hydroxymethylbilane <=> Uroporphyrinogen III. Hydroxymethylbilane <=> Uroporphyrinogen III + H2O (R03165, EC 4.2.1.75). Catalysed by uroporphyrinogen-III synthase: E8L99_05500.
(7) Uroporphyrinogen III <=> Coproporphyrinogen III. Uroporphyrinogen III <=> Coproporphyrinogen III + 4 CO2 (R03197, EC 4.1.1.37). Catalysed by uroporphyrinogen decarboxylase: E8L99_05580.
(8) Coproporphyrinogen III <=> Protoporphyrinogen IX. Coproporphyrinogen III + Oxygen <=> Protoporphyrinogen IX + 2 CO2 + 2 H2O (R03220, EC 1.3.3.3). Catalysed by coproporphyrinogen III oxidase: hemF (E8L99_12175). Alternatively: Coproporphyrinogen III + 2 S-Adenosyl-L-methionine <=> Protoporphyrinogen IX + 2 CO2 + 2 L-Methionine + 2 5'-Deoxyadenosine (R06895, EC 1.3.98.3). Catalysed by oxygen-independent coproporphyrinogen III oxidase: hemN (E8L99_22890).
(9) Protoporphyrinogen IX => Protoporphyrin. Protoporphyrinogen IX + 3 Acceptor <=> Protoporphyrin + 3 Reduced acceptor (R12605, EC 1.3.99.-). Catalysed by protoporphyrinogen IX oxidase: hemJ (E8L99_05575).
(10) Protoporphyrin <=> Heme. Protoporphyrin + Fe2+ <=> Heme + 2 H+ (R00310, EC 4.98.1.1). Catalysed by protoporphyrin/coproporphyrin ferrochelatase: E8L99_03960.

## Riboflavin biosynthesis, plants and bacteria, GTP => riboflavin/FMN/FAD (module M00125, partly present)
(1) GTP <=> 2,5-Diamino-6-(5-phospho-D-ribosylamino)pyrimidin-4(3H)-one. GTP + 4 H2O <=> Formate + 2,5-Diamino-6-(5-phospho-D-ribosylamino)pyrimidin-4(3H)-one + 2 Orthophosphate (R00425, EC 3.5.4.25). Catalysed by GTP cyclohydrolase II: ribA (E8L99_23310); 3,4-dihydroxy 2-butanone 4-phosphate synthase / GTP cyclohydrolase II: ribB (E8L99_11730).
(2) 2,5-Diamino-6-(5-phospho-D-ribosylamino)pyrimidin-4(3H)-one <=> 5-Amino-6-(5'-phosphoribosylamino)uracil. 2,5-Diamino-6-(5-phospho-D-ribosylamino)pyrimidin-4(3H)-one + H2O <=> 5-Amino-6-(5'-phosphoribosylamino)uracil + Ammonia (R03459, EC 3.5.4.26). Catalysed by diaminohydroxyphosphoribosylaminopyrimidine deaminase / 5-amino-6-(5-phosphoribosylamino)uracil reductase: ribD (E8L99_14290), E8L99_23305.
(3) 5-Amino-6-(5'-phosphoribosylamino)uracil <=> 5-Amino-6-(5'-phospho-D-ribitylamino)uracil. 5-Amino-6-(5'-phospho-D-ribitylamino)uracil + NADP+ <=> 5-Amino-6-(5'-phosphoribosylamino)uracil + NADPH + H+ (R03458, EC 1.1.1.193). Catalysed by diaminohydroxyphosphoribosylaminopyrimidine deaminase / 5-amino-6-(5-phosphoribosylamino)uracil reductase: ribD, E8L99_23305.
(4) 5-Amino-6-(5'-phospho-D-ribitylamino)uracil <=> 5-Amino-6-(1-D-ribitylamino)uracil. Reaction R07280.
(5) New starting compound: D-Ribulose 5-phosphate <=> L-3,4-Dihydroxybutan-2-one 4-phosphate. D-Ribulose 5-phosphate <=> L-3,4-Dihydroxybutan-2-one 4-phosphate + Formate (R07281, EC 4.1.99.12). Catalysed by 3,4-dihydroxy 2-butanone 4-phosphate synthase / GTP cyclohydrolase II: ribB.
(6) 5-Amino-6-(1-D-ribitylamino)uracil + L-3,4-Dihydroxybutan-2-one 4-phosphate <=> 6,7-Dimethyl-8-(D-ribityl)lumazine. 5-Amino-6-(1-D-ribitylamino)uracil + L-3,4-Dihydroxybutan-2-one 4-phosphate <=> 6,7-Dimethyl-8-(D-ribityl)lumazine + 2 H2O + Orthophosphate (R04457, EC 2.5.1.78). Catalysed by 6,7-dimethyl-8-ribityllumazine synthase: E8L99_14300.
(7) 6,7-Dimethyl-8-(D-ribityl)lumazine <=> Riboflavin. 2 6,7-Dimethyl-8-(D-ribityl)lumazine <=> Riboflavin + 5-Amino-6-(1-D-ribitylamino)uracil (R00066, EC 2.5.1.9). Catalysed by riboflavin synthase: E8L99_14295.
(8) Riboflavin <=> FMN. ATP + Riboflavin <=> ADP + FMN (R00549, EC 2.7.1.26). Catalysed by riboflavin kinase / FMN adenylyltransferase: E8L99_09800.
(9) FMN <=> FAD. ATP + FMN <=> Diphosphate + FAD (R00161, EC 2.7.7.2). Catalysed by riboflavin kinase / FMN adenylyltransferase: E8L99_09800.

## C5 isoprenoid biosynthesis, non-mevalonate pathway (module M00096, partly present)
(1) D-Glyceraldehyde 3-phosphate + Pyruvate <=> 1-Deoxy-D-xylulose 5-phosphate. Pyruvate + D-Glyceraldehyde 3-phosphate <=> 1-Deoxy-D-xylulose 5-phosphate + CO2 (R05636, EC 2.2.1.7). Catalysed by 1-deoxy-D-xylulose-5-phosphate synthase: E8L99_11800.
(2) 1-Deoxy-D-xylulose 5-phosphate <=> 2-C-Methyl-D-erythritol 4-phosphate. 2-C-Methyl-D-erythritol 4-phosphate + NADP+ <=> 1-Deoxy-D-xylulose 5-phosphate + NADPH + H+ (R05688, EC 1.1.1.267). Catalysed by 1-deoxy-D-xylulose-5-phosphate reductoisomerase: E8L99_17945.
(3) 2-C-Methyl-D-erythritol 4-phosphate <=> 4-(Cytidine 5'-diphospho)-2-C-methyl-D-erythritol. 2-C-Methyl-D-erythritol 4-phosphate + CTP <=> 4-(Cytidine 5'-diphospho)-2-C-methyl-D-erythritol + Diphosphate (R05633, EC 2.7.7.60). Catalysed by 2-C-methyl-D-erythritol 4-phosphate cytidylyltransferase / 2-C-methyl-D-erythritol 2,4-cyclodiphosphate synthase: E8L99_17795.
(4) 4-(Cytidine 5'-diphospho)-2-C-methyl-D-erythritol <=> 2-Phospho-4-(cytidine 5'-diphospho)-2-C-methyl-D-erythritol. 4-(Cytidine 5'-diphospho)-2-C-methyl-D-erythritol + ATP <=> 2-Phospho-4-(cytidine 5'-diphospho)-2-C-methyl-D-erythritol + ADP (R05634, EC 2.7.1.148). Catalysed by 4-diphosphocytidyl-2-C-methyl-D-erythritol kinase: E8L99_22080.
(5) 2-Phospho-4-(cytidine 5'-diphospho)-2-C-methyl-D-erythritol <=> 2-C-Methyl-D-erythritol 2,4-cyclodiphosphate. 2-Phospho-4-(cytidine 5'-diphospho)-2-C-methyl-D-erythritol <=> 2-C-Methyl-D-erythritol 2,4-cyclodiphosphate + CMP (R05637, EC 4.6.1.12). Catalysed by 2-C-methyl-D-erythritol 4-phosphate cytidylyltransferase / 2-C-methyl-D-erythritol 2,4-cyclodiphosphate synthase: E8L99_17795.
(6) 2-C-Methyl-D-erythritol 2,4-cyclodiphosphate <=> 1-Hydroxy-2-methyl-2-butenyl 4-diphosphate. 2-C-Methyl-D-erythritol 2,4-cyclodiphosphate + 2 Reduced ferredoxin <=> 1-Hydroxy-2-methyl-2-butenyl 4-diphosphate + H2O + 2 Oxidized ferredoxin (R08689, EC 1.17.7.1). Catalysed by (E)-4-hydroxy-3-methylbut-2-enyl-diphosphate synthase: ispG (E8L99_03160). Alternatively: 1-Hydroxy-2-methyl-2-butenyl 4-diphosphate + H2O + Oxidized flavodoxin <=> 2-C-Methyl-D-erythritol 2,4-cyclodiphosphate + Reduced flavodoxin (R10859, EC 1.17.7.3). Catalysed by (E)-4-hydroxy-3-methylbut-2-enyl-diphosphate synthase: ispG.
(7) 1-Hydroxy-2-methyl-2-butenyl 4-diphosphate <=> Isopentenyl diphosphate. 1-Hydroxy-2-methyl-2-butenyl 4-diphosphate + 2 Reduced ferredoxin + 2 H+ <=> Isopentenyl diphosphate + 2 Oxidized ferredoxin + H2O (R05884, EC 1.17.7.4). Catalysed by 4-hydroxy-3-methylbut-2-en-1-yl diphosphate reductase: ispH (E8L99_22740).
(8) Isopentenyl diphosphate <=> Dimethylallyl diphosphate. Reaction R01123.

## Lysine biosynthesis, DAP aminotransferase pathway, aspartate => lysine (module M00527, partly present)
(1) L-Aspartate <=> 4-Phospho-L-aspartate. Reaction R00480 (E8L99_03885), as in step 1 of module M00018.
(2) 4-Phospho-L-aspartate <=> L-Aspartate 4-semialdehyde. Reaction R02291 (E8L99_04240), as in step 2 of module M00018.
(3) L-Aspartate 4-semialdehyde <=> (2S,4S)-4-Hydroxy-2,3,4,5-tetrahydrodipicolinate. L-Aspartate 4-semialdehyde + Pyruvate <=> (2S,4S)-4-Hydroxy-2,3,4,5-tetrahydrodipicolinate + H2O (R10147, EC 4.3.3.7). Catalysed by 4-hydroxy-tetrahydrodipicolinate synthase: E8L99_01365, E8L99_01615, E8L99_06025, E8L99_09555, E8L99_10350, dapA (E8L99_12980), E8L99_15340, E8L99_19820.
(4) (2S,4S)-4-Hydroxy-2,3,4,5-tetrahydrodipicolinate <=> 2,3,4,5-Tetrahydrodipicolinate. 2,3,4,5-Tetrahydrodipicolinate + NAD+ + H2O <=> (2S,4S)-4-Hydroxy-2,3,4,5-tetrahydrodipicolinate + NADH + H+ (R04198, EC 1.17.1.8). Catalysed by 4-hydroxy-tetrahydrodipicolinate reductase: E8L99_02455, dapB (E8L99_18570). Alternatively: 2,3,4,5-Tetrahydrodipicolinate + NADP+ + H2O <=> (2S,4S)-4-Hydroxy-2,3,4,5-tetrahydrodipicolinate + NADPH + H+ (R04199, EC 1.17.1.8). Catalysed by 4-hydroxy-tetrahydrodipicolinate reductase: E8L99_02455, dapB.
(5) 2,3,4,5-Tetrahydrodipicolinate <=> LL-2,6-Diaminoheptanedioate. Reaction R07613.
(6) LL-2,6-Diaminoheptanedioate <=> meso-2,6-Diaminoheptanedioate (R02735, EC 5.1.1.7). Catalysed by diaminopimelate epimerase: E8L99_03625.
(7) meso-2,6-Diaminoheptanedioate <=> L-Lysine. meso-2,6-Diaminoheptanedioate <=> L-Lysine + CO2 (R00451, EC 4.1.1.20). Catalysed by diaminopimelate decarboxylase: lysA (E8L99_04205), E8L99_19925.

## Siroheme biosynthesis, glutamyl-tRNA => siroheme (module M00846, partly present)
(1) L-Glutamyl-tRNA(Glu) <=> (S)-4-Amino-5-oxopentanoate. Reaction R04109.
(2) (S)-4-Amino-5-oxopentanoate <=> 5-Aminolevulinate. Reaction R02272 (E8L99_21550), as in step 3 of module M00121.
(3) 5-Aminolevulinate <=> Porphobilinogen. Reaction R00036 (hemB), as in step 4 of module M00121.
(4) Porphobilinogen <=> Hydroxymethylbilane. Reaction R00084 (hemC), as in step 5 of module M00121.
(5) Hydroxymethylbilane <=> Uroporphyrinogen III. Reaction R03165 (E8L99_05500), as in step 6 of module M00121.
(6) Uroporphyrinogen III <=> Precorrin 2. 2 S-Adenosyl-L-methionine + Uroporphyrinogen III <=> 2 S-Adenosyl-L-homocysteine + Precorrin 2 (R03194, EC 2.1.1.107). Catalysed by uroporphyrin-III C-methyltransferase / precorrin-2 dehydrogenase / sirohydrochlorin ferrochelatase: cobA (E8L99_17375).
(7) Precorrin 2 <=> Sirohydrochlorin. Precorrin 2 + NAD+ <=> Sirohydrochlorin + NADH + H+ (R03947, EC 1.3.1.76). Catalysed by uroporphyrin-III C-methyltransferase / precorrin-2 dehydrogenase / sirohydrochlorin ferrochelatase: cobA.
(8) Sirohydrochlorin <=> Siroheme. Siroheme + 2 H+ <=> Fe2+ + Sirohydrochlorin (R02864, EC 4.99.1.4). Catalysed by uroporphyrin-III C-methyltransferase / precorrin-2 dehydrogenase / sirohydrochlorin ferrochelatase: cobA.

## Glyoxylate cycle (module M00012, partly present)
(1) Acetyl-CoA + Oxaloacetate <=> Citrate. Citrate + CoA <=> Acetyl-CoA + H2O + Oxaloacetate (R00351, EC 2.3.3.1). Catalysed by citrate synthase: gltA (E8L99_17905), E8L99_23315, E8L99_23320.
(2) Citrate <=> cis-Aconitate. Citrate <=> cis-Aconitate + H2O (R01325, EC 4.2.1.3). Catalysed by aconitate hydratase: acnA (E8L99_03795).
(3) cis-Aconitate <=> Isocitrate. Isocitrate <=> cis-Aconitate + H2O (R01900, EC 4.2.1.3). Catalysed by aconitate hydratase: acnA.
(4) Isocitrate <=> Glyoxylate. Reaction R00479.
(5) Acetyl-CoA + Glyoxylate <=> (S)-Malate. (S)-Malate + CoA <=> Acetyl-CoA + H2O + Glyoxylate (R00472, EC 2.3.3.9). Catalysed by malate synthase: aceB (E8L99_09445).
(6) (S)-Malate <=> Oxaloacetate. (S)-Malate + NAD+ <=> Oxaloacetate + NADH + H+ (R00342, EC 1.1.1.37). Catalysed by malate dehydrogenase: mdh (E8L99_11005).

## Ornithine-ammonia cycle (module M00978, partly present)
(1) Ammonia <=> L-Glutamine. ATP + L-Glutamate + Ammonia <=> ADP + Orthophosphate + L-Glutamine (R00253, EC 6.3.1.2). Catalysed by glutamine synthetase: E8L99_01140, glnA (E8L99_19060).
(2) L-Glutamine <=> Carbamoyl phosphate. 2 ATP + L-Glutamine + HCO3- + H2O <=> 2 ADP + Orthophosphate + L-Glutamate + Carbamoyl phosphate (R00575, EC 6.3.5.5). Catalysed by carbamoyl-phosphate synthase large subunit: carB (E8L99_00075); carbamoyl-phosphate synthase small subunit: carA (E8L99_00050).
(3) Carbamoyl phosphate <=> L-Citrulline. Carbamoyl phosphate + L-Ornithine <=> Orthophosphate + L-Citrulline (R01398, EC 2.1.3.3). Catalysed by ornithine carbamoyltransferase: argF (E8L99_02395).
(4) L-Citrulline <=> N-(L-Arginino)succinate. ATP + L-Citrulline + L-Aspartate <=> AMP + Diphosphate + N-(L-Arginino)succinate (R01954, EC 6.3.4.5). Catalysed by argininosuccinate synthase: E8L99_03280.
(5) N-(L-Arginino)succinate <=> L-Arginine. N-(L-Arginino)succinate <=> Fumarate + L-Arginine (R01086, EC 4.3.2.1). Catalysed by argininosuccinate lyase: argH (E8L99_03260).
(6) L-Arginine <=> CO2 + Ammonia. Reaction R13308.

## Pantothenate biosynthesis, valine/L-aspartate => pantothenate (module M00119, partly present)
(1) L-Valine <=> 3-Methyl-2-oxobutanoic acid. Reaction R01214 (E8L99_11525, E8L99_12885, E8L99_23655), as in step 5 of module M00019.
(2) 3-Methyl-2-oxobutanoic acid <=> 2-Dehydropantoate. Reaction R01226.
(3) 2-Dehydropantoate <=> (R)-Pantoate. (R)-Pantoate + NADP+ <=> 2-Dehydropantoate + NADPH + H+ (R02472, EC 1.1.1.169). Catalysed by 2-dehydropantoate 2-reductase: E8L99_02840, E8L99_13540, E8L99_14035, E8L99_17095.
(4) New starting compound: L-Aspartate <=> beta-Alanine. Reaction R00489.
(5) (R)-Pantoate + beta-Alanine <=> Pantothenate. ATP + (R)-Pantoate + beta-Alanine <=> AMP + Diphosphate + Pantothenate (R02473, EC 6.3.2.1). Catalysed by pantoate--beta-alanine ligase: E8L99_19160.

## C10-C20 isoprenoid biosynthesis, bacteria (module M00364, partly present)
(1) Dimethylallyl diphosphate + Isopentenyl diphosphate <=> Geranyl diphosphate. Dimethylallyl diphosphate + Isopentenyl diphosphate <=> Diphosphate + Geranyl diphosphate (R01658, EC 2.5.1.1). Catalysed by farnesyl diphosphate synthase: E8L99_11175.
(2) Geranyl diphosphate + Isopentenyl diphosphate <=> trans,trans-Farnesyl diphosphate. Geranyl diphosphate + Isopentenyl diphosphate <=> Diphosphate + trans,trans-Farnesyl diphosphate (R02003, EC 2.5.1.10). Catalysed by farnesyl diphosphate synthase: E8L99_11175.
(3) trans,trans-Farnesyl diphosphate + Isopentenyl diphosphate <=> Geranylgeranyl diphosphate. Reaction R02061.

## Further reactions
  Geranylgeranyl diphosphate <=> Prephytoene diphosphate. 2 Geranylgeranyl diphosphate <=> Diphosphate + Prephytoene diphosphate (R02065, EC 2.5.1.32). Catalysed by 15-cis-phytoene synthase: E8L99_16930.
  Prephytoene diphosphate <=> 15-cis-Phytoene. Prephytoene diphosphate <=> Diphosphate + 15-cis-Phytoene (R04218, EC 2.5.1.32). Catalysed by 15-cis-phytoene synthase: E8L99_16930.
  Acetyl-CoA <=> Acetoacetyl-CoA. 2 Acetyl-CoA <=> CoA + Acetoacetyl-CoA (R00238, EC 2.3.1.9). Catalysed by acetyl-CoA C-acetyltransferase: E8L99_03725, E8L99_05180, E8L99_06000, E8L99_07110, E8L99_07355, E8L99_08195, E8L99_08445, E8L99_22955.
  (S)-3-Hydroxy-3-methylglutaryl-CoA <=> (R)-Mevalonate. (R)-Mevalonate + CoA + 2 NAD+ <=> (S)-3-Hydroxy-3-methylglutaryl-CoA + 2 NADH + 2 H+ (R02081, EC 1.1.1.88). Catalysed by hydroxymethylglutaryl-CoA reductase: E8L99_11310.
  (5S,6S)-6-Amino-5-hydroxycyclohexa-1,3-diene-1-carboxylate <=> (1R,6S)-6-Amino-5-oxocyclohex-2-ene-1-carboxylate (R09707, EC 5.3.3.17). Catalysed by trans-2,3-dihydro-3-hydroxyanthranilate isomerase: E8L99_10790.
  5-Methylphenazine-1-carboxylate <=> Pyocyanine. 5-Methylphenazine-1-carboxylate + NADH + Oxygen <=> Pyocyanine + NAD+ + CO2 + H2O (R11346, EC 1.14.13.218). Catalysed by 5-methylphenazine-1-carboxylate 1-monooxygenase: E8L99_12810, E8L99_15705.
  2-Phosphoglycolate <=> Glycolate. 2-Phosphoglycolate + H2O <=> Glycolate + Orthophosphate (R01334, EC 3.1.3.18). Catalysed by phosphoglycolate phosphatase: E8L99_11990, E8L99_13985, E8L99_16005, E8L99_17980.
  Glycolate + Oxygen <=> Glyoxylate + Hydrogen peroxide (R00475, EC 1.1.3.15). Catalysed by glycolate dehydrogenase FAD-linked subunit: E8L99_04975; glycolate dehydrogenase FAD-binding subunit: E8L99_04970; glycolate dehydrogenase iron-sulfur subunit: E8L99_04965.
  Hydrogen peroxide <=> Oxygen. 2 Hydrogen peroxide <=> Oxygen + 2 H2O (R00009, EC 1.11.1.6). Catalysed by catalase: E8L99_02775.
  Glyoxylate + L-Glutamate <=> 2-Oxoglutarate + Glycine. Glycine + 2-Oxoglutarate <=> Glyoxylate + L-Glutamate (R00372, EC 2.6.1.44, 2.6.1.-). Catalysed by alanine-glyoxylate transaminase / serine-glyoxylate transaminase / serine-pyruvate transaminase: E8L99_12595, E8L99_12835; 2-aminoadipate transaminase: E8L99_19390.
  Glycine <=> L-Serine. 5,10-Methylenetetrahydrofolate + Glycine + H2O <=> Tetrahydrofolate + L-Serine (R00945, EC 2.1.2.1). Catalysed by glycine hydroxymethyltransferase: E8L99_14280.
  L-Serine + Glyoxylate <=> Hydroxypyruvate + Glycine (R00588, EC 2.6.1.45). Catalysed by alanine-glyoxylate transaminase / serine-glyoxylate transaminase / serine-pyruvate transaminase: E8L99_12595, E8L99_12835.
  Hydroxypyruvate <=> D-Glycerate. D-Glycerate + NAD+ <=> Hydroxypyruvate + NADH + H+ (R01388, EC 1.1.1.26, 1.1.1.81). Catalysed by glyoxylate reductase: E8L99_04955; glyoxylate/hydroxypyruvate reductase: E8L99_01525, E8L99_08830.
  Hydroxypyruvate <=> D-Glycerate. D-Glycerate + NADP+ <=> Hydroxypyruvate + NADPH + H+ (R01392, EC 1.1.1.79, 1.1.1.81). Catalysed by glyoxylate/hydroxypyruvate reductase: E8L99_01525, E8L99_08830.
  Glycine <=> Ammonia. Glycine + Tetrahydrofolate + NAD+ <=> 5,10-Methylenetetrahydrofolate + Ammonia + CO2 + NADH + H+ (R01221, EC 1.4.1.27). Catalysed by glycine cleavage system P protein (glycine dehydrogenase) subunit 1: E8L99_13455; glycine cleavage system P protein (glycine dehydrogenase) subunit 2: E8L99_13460; dihydrolipoyl dehydrogenase: E8L99_10965, lpdA (E8L99_17490); glycine cleavage system T protein (aminomethyltransferase): gcvT (E8L99_13445); glycine cleavage system H protein: gcvH (E8L99_13450).
  Demethylmenaquinol <=> Menaquinol. Demethylmenaquinol + S-Adenosyl-L-methionine <=> Menaquinol + S-Adenosyl-L-homocysteine (R09736, EC 2.1.1.163). Catalysed by demethylmenaquinone methyltransferase / 2-methoxy-6-polyprenyl-1,4-benzoquinol methylase: ubiE (E8L99_08060).
  4-Hydroxybenzoate + all-trans-Polyprenyl diphosphate <=> 4-Hydroxy-3-polyprenylbenzoate. all-trans-Polyprenyl diphosphate + 4-Hydroxybenzoate <=> 4-Hydroxy-3-polyprenylbenzoate + Diphosphate (R05000, EC 2.5.1.39). Catalysed by 4-hydroxybenzoate polyprenyltransferase: E8L99_09785.
  2-Polyprenyl-6-hydroxyphenol <=> 2-Polyprenyl-6-methoxyphenol. 2-Polyprenyl-6-hydroxyphenol + S-Adenosyl-L-methionine <=> 2-Polyprenyl-6-methoxyphenol + S-Adenosyl-L-homocysteine (R08769, EC 2.1.1.222). Catalysed by 2-polyprenyl-6-hydroxyphenyl methylase / 3-demethylubiquinone-9 3-methyltransferase: ubiG (E8L99_03880).
  2-Methoxy-6-all-trans-polyprenyl-1,4-benzoquinol <=> 5-Methoxy-2-methyl-3-(all-trans-polyprenyl)benzene-1,4-diol. S-Adenosyl-L-methionine + 2-Methoxy-6-all-trans-polyprenyl-1,4-benzoquinol <=> S-Adenosyl-L-homocysteine + 5-Methoxy-2-methyl-3-(all-trans-polyprenyl)benzene-1,4-diol (R09737, EC 2.1.1.201). Catalysed by demethylmenaquinone methyltransferase / 2-methoxy-6-polyprenyl-1,4-benzoquinol methylase: ubiE.
  3-Demethylubiquinol <=> Ubiquinol. S-Adenosyl-L-methionine + 3-Demethylubiquinol <=> S-Adenosyl-L-homocysteine + Ubiquinol (R12657, EC 2.1.1.64). Catalysed by 2-polyprenyl-6-hydroxyphenyl methylase / 3-demethylubiquinone-9 3-methyltransferase: ubiG.
  D-Fructose 6-phosphate <=> D-Mannose 6-phosphate. D-Mannose 6-phosphate <=> D-Fructose 6-phosphate (R00772, EC 5.3.1.8). Catalysed by mannose-1-phosphate guanylyltransferase / mannose-6-phosphate isomerase: E8L99_19740, E8L99_21730.
  D-Mannose 6-phosphate <=> D-Mannose 1-phosphate (R01818, EC 5.4.2.8). Catalysed by phosphomannomutase / phosphoglucomutase: E8L99_11715.
  D-Mannose 1-phosphate <=> GDP-mannose. GTP + D-Mannose 1-phosphate <=> Diphosphate + GDP-mannose (R00885, EC 2.7.7.13). Catalysed by mannose-1-phosphate guanylyltransferase / mannose-6-phosphate isomerase: E8L99_19740, E8L99_21730.
  L-Galactose <=> L-Galactono-1,4-lactone. L-Galactose + NAD+ <=> L-Galactono-1,4-lactone + NADH + H+ (R07675, EC 1.1.1.122). Catalysed by D-threo-aldose 1-dehydrogenase: E8L99_01370.
  Glycine <=> 5-Aminolevulinate. Succinyl-CoA + Glycine <=> 5-Aminolevulinate + CoA + CO2 (R00830, EC 2.3.1.37). Catalysed by 5-aminolevulinate synthase: hemA (E8L99_05885).
  Anthranilate <=> Anthraniloyl-CoA. ATP + Anthranilate + CoA <=> AMP + Diphosphate + Anthraniloyl-CoA (R00982, EC 6.2.1.32). Catalysed by 2-aminobenzoate-CoA ligase: E8L99_12380.
  Indoleglycerol phosphate <=> Indole. Indoleglycerol phosphate <=> Indole + D-Glyceraldehyde 3-phosphate (R02340, EC 4.2.1.20). Catalysed by tryptophan synthase alpha chain: E8L99_13650; tryptophan synthase beta chain: trpB.
  L-Methionine <=> S-Adenosyl-L-methionine. Orthophosphate + Diphosphate + S-Adenosyl-L-methionine <=> ATP + L-Methionine + H2O (R00177, EC 2.5.1.6). Catalysed by S-adenosylmethionine synthetase: E8L99_11890.
  Prephenate <=> Phenylpyruvate. Prephenate <=> Phenylpyruvate + H2O + CO2 (R01373, EC 4.2.1.51). Catalysed by prephenate dehydratase: E8L99_07970.
  Phenylpyruvate <=> L-Phenylalanine. L-Phenylalanine + 2-Oxoglutarate <=> Phenylpyruvate + L-Glutamate (R00694, EC 2.6.1.1, 2.6.1.9). Catalysed by aspartate aminotransferase: E8L99_22235; histidinol-phosphate aminotransferase: E8L99_02895.
  L-Arogenate <=> L-Tyrosine. L-Arogenate + NAD+ <=> L-Tyrosine + CO2 + NADH + H+ (R00732, EC 1.3.1.43). Catalysed by cyclohexadieny/prephenate dehydrogenase: E8L99_02900.
  L-Arogenate <=> L-Phenylalanine. L-Arogenate <=> L-Phenylalanine + H2O + CO2 (R00691, EC 4.2.1.51). Catalysed by prephenate dehydratase: E8L99_07970.
  3-Dehydroshikimate <=> 3,4-Dihydroxybenzoate. 3-Dehydroshikimate <=> 3,4-Dihydroxybenzoate + H2O (R01627, EC 4.2.1.118). Catalysed by 3-dehydroshikimate dehydratase: E8L99_20200.
  L-Glutamate + L-Cysteine => gamma-L-Glutamyl-L-cysteine. ATP + L-Glutamate + L-Cysteine <=> ADP + Orthophosphate + gamma-L-Glutamyl-L-cysteine (R00894, EC 6.3.2.2). Catalysed by glutamate---cysteine ligase: E8L99_08975.
  trans,trans-Farnesyl diphosphate <=> di-trans,poly-cis-Undecaprenyl diphosphate. trans,trans-Farnesyl diphosphate + 8 Isopentenyl diphosphate <=> di-trans,poly-cis-Undecaprenyl diphosphate + 8 Diphosphate (R06447, EC 2.5.1.31). Catalysed by undecaprenyl diphosphate synthase: E8L99_17955.
  trans,trans-Farnesyl diphosphate <=> all-trans-Octaprenyl diphosphate. trans,trans-Farnesyl diphosphate + 5 Isopentenyl diphosphate <=> all-trans-Octaprenyl diphosphate + 5 Diphosphate (R09248, EC 2.5.1.90). Catalysed by octaprenyl-diphosphate synthase: E8L99_22070.
  Acyl-carrier protein + Malonyl-CoA <=> Malonyl-[acyl-carrier protein]. Malonyl-CoA + Acyl-carrier protein <=> CoA + Malonyl-[acyl-carrier protein] (R01626, EC 2.3.1.39). Catalysed by [acyl-carrier-protein] S-malonyltransferase: fabD (E8L99_15180).
  Acetyl-CoA <=> Malonyl-CoA. ATP + Acetyl-CoA + HCO3- <=> ADP + Orthophosphate + Malonyl-CoA (R00742, EC 6.4.1.2). Catalysed by acetyl-CoA carboxylase, biotin carboxylase subunit: accC (E8L99_16060); acetyl-CoA carboxylase carboxyl transferase subunit alpha: E8L99_04110; acetyl-CoA carboxylase carboxyl transferase subunit beta: E8L99_13645; acetyl-CoA carboxylase biotin carboxyl carrier protein: accB (E8L99_16065); acetyl-CoA/propionyl-CoA/long-chain acyl-CoA carboxylase, biotin carboxylase, biotin carboxyl carrier protein: E8L99_19520.
  Acetaldehyde <=> Acetate. Acetaldehyde + NAD+ + H2O <=> Acetate + NADH + H+ (R00710, EC 1.2.1.3). Catalysed by aldehyde dehydrogenase (NAD+): E8L99_14750, E8L99_22400.
  Acetate <=> Acetyl-CoA. ATP + Acetate + CoA <=> AMP + Diphosphate + Acetyl-CoA (R00235, EC 6.2.1.1). Catalysed by acetyl-CoA synthetase: acs (E8L99_05460), E8L99_11420, E8L99_11560.
  cis-beta-D-Glucosyl-2-hydroxycinnamate <=> cis-2-Hydroxycinnamate. cis-beta-D-Glucosyl-2-hydroxycinnamate + H2O <=> cis-2-Hydroxycinnamate + D-Glucose (R04998, EC 3.2.1.21). Catalysed by beta-glucosidase: E8L99_20415.
